2026801.0 (lanl/friendlyNets): Valine, leucine and isoleucine biosynthesis
Organism: Verrucomicrobiales bacterium
8 reactions and 12 genes.
The model file names no subsystems; reactions are grouped by the subsystem or pathway that their identifiers have in BiGG, VMH, KEGG or MetaCyc, so a group may be only a fragment of its pathway.

1. L-Valine:pyruvate aminotransferase, EC 2.6.1.66
   L-Valine + Pyruvate ⇌ L-Alanine + 3-Methyl-2-oxobutanoate  (cytosol)
   Genes: HBJ88047.1

2. acetyl-CoA:3-methyl-2-oxobutanoate C-acetyltransferase (thioester-hydrolysing, carboxymethyl-forming), EC 2.3.3.13, 4.1.3.12
   H2O + Acetyl-CoA + 3-Methyl-2-oxobutanoate → 2-Isopropylmalate + CoA + H+  (cytosol)
   Genes: HBJ85165.1 or HBJ87380.1

3. 2-Isopropylmalate hydro-lyase, EC 4.2.1.33
   2-Isopropylmalate ⇌ H2O + 2-Isopropylmaleate  (cytosol)
   Genes: (HBJ85714.1 and (HBJ86615.1 or HBJ84263.1)) or HBJ86615.1 or HBJ84263.1 or HBJ85714.1

4. 3-Isopropylmalate hydro-lyase, EC 4.2.1.33
   3-Isopropylmalate ⇌ 2-Isopropylmaleate + H2O  (cytosol)
   Genes: (HBJ85714.1 and (HBJ86615.1 or HBJ84263.1)) or HBJ86615.1 or HBJ84263.1 or HBJ85714.1

5. (R)-2,3-Dihydroxy-3-methylpentanoate hydro-lyase, EC 4.2.1.9
   2,3-Dihydroxy-3-methylvalerate → H2O + 3MOP  (cytosol)
   Genes: HBJ83811.1 or HBJ85210.1

6. rxn05109, EC 2.3.1.182
   H2O + Pyruvate + Acetyl-CoA → D-Citramalate + CoA + H+  (cytosol)
   Genes: HBJ86411.1

7. pyruvate:2-oxobutanoate acetaldehydetransferase (decarboxylating), EC 2.2.1.6
   Pyruvate + H+ + 2-Oxobutyrate → 2-Aceto-2-hydroxybutanoate + CO2  (cytosol)
   Genes: HBJ87685.1 or HBJ86649.1 or HBJ87687.1

8. 2-Oxo-4-methyl-3-carboxypentanoate decarboxylation
   2-isopropyl-3-oxosuccinate + H+ → CO2 + 4MOP  (cytosol)

Genes: HBJ85165.1, HBJ87380.1, HBJ88047.1, HBJ85714.1, HBJ86615.1, HBJ84263.1, HBJ83811.1, HBJ85210.1, HBJ86411.1, HBJ87685.1, HBJ86649.1, HBJ87687.1